CoA synthesis in Pseudomonas putida H8234
Subsystem of AGORA2 Pseudomonas putida H8234, a genome-scale metabolic model of Pseudomonas putida H8234, version 2.01. It holds 12 reactions and 13 genes.
Reactions are grouped by the subsystem they have in other AGORA2 strains.

- 3-methyl-2-oxobutanoate + H2O + 5,10-Methylenetetrahydrofolate => 2-Dehydropantoate + 5,6,7,8-Tetrahydrofolate in the cytoplasm. 3-methyl-2-oxobutanoate hydroxymethyltransferase (EC 2.1.2.11), encoded by 1331671.3.1719.peg or 1331671.3.5443.peg.
- 2-Dehydropantoate + H+ + NADPH => NADP+ + (R)-Pantoate in the cytoplasm. 2-dehydropantoate 2-reductase (EC 1.1.1.169), encoded by 1331671.3.1819.peg or 1331671.3.2022.peg or 1331671.3.5219.peg.
- beta-alanine + ATP + (R)-Pantoate => AMP + H+ + (R)-Pantothenate + Diphosphate in the cytoplasm. pantothenate synthase (EC 6.3.2.1), encoded by 1331671.3.5444.peg.
- ATP + (R)-Pantothenate => D-4-Phosphopantothenate + ADP + H+ in the cytoplasm. Pantothenate Kinase (EC 2.7.1.33), encoded by 1331671.3.442_9.peg.
- D-4-Phosphopantothenate + ATP + L-cysteine => N-((R)-4-Phosphopantothenoyl)-L-cysteine + AMP + H+ + Diphosphate in the cytoplasm. Phosphopantothenate-Cysteine Ligase (EC 6.3.2.-, 6.3.2.5), encoded by L483_RS31010.
- N-((R)-4-Phosphopantothenoyl)-L-cysteine + H+ => CO2 + Pantetheine 4-phosphate in the cytoplasm. Phosphopantothenoylcysteine Decarboxylase (EC 4.1.1.36), encoded by 1331671.3.6147.peg.
- ATP + H+ + Pantetheine 4-phosphate => Dephospho-CoA + Diphosphate in the cytoplasm. Phosphopantetheine Adenylyltransferase (Ec 2.7.7.3), encoded by 1331671.3.5979_15.peg.
- ATP + Dephospho-CoA => ADP + CoA + H+ in the cytoplasm. Dephospho Coenzyme A Kinase (EC 2.7.1.24), encoded by 1331671.3.643_12.peg.
- ATP + pantetheine <=> ADP + H+ + Pantetheine 4-phosphate in the cytoplasm. ATP:Pantothenate 4-Phosphotransferase (EC 2.7.1.33), encoded by 1331671.3.442_9.peg.
- D-4-Phosphopantothenate + CTP + L-cysteine => N-((R)-4-Phosphopantothenoyl)-L-cysteine + CMP + H+ + Diphosphate in the cytoplasm. (R)-4-Phosphopantothenate:L-Cysteine Ligase Ec:6.3.2.5, encoded by 1331671.3.6147.peg.
- apoprotein + CoA => acyl carrier protein + H+ + adenosine 3,5-bismonophosphate(4-) in the cytoplasm. acyl-carrier protein synthase (EC 2.7.8.7), encoded by L483_RS25020.
- acyl carrier protein + H2O => apoprotein + H+ + Pantetheine 4-phosphate in the cytoplasm. [acyl-carrier-protein] phosphodiesterase (EC 3.1.4.14), encoded by L483_RS26200.

Genes: L483_RS25020, L483_RS26200, 1331671.3.643_12.peg, 1331671.3.1819.peg, 1331671.3.2022.peg, 1331671.3.5219.peg, 1331671.3.1719.peg, 1331671.3.5443.peg, 1331671.3.5444.peg, 1331671.3.442_9.peg, 1331671.3.6147.peg, L483_RS31010, 1331671.3.5979_15.peg